ATLASmodel_new (apachecolab/GEM-Generation-Pipeline): (+)-camphor degradation
Organism: an organism or community that the file does not name
3 reactions.
The model file names no subsystems; reactions are grouped by the subsystem or pathway that their identifiers have in BiGG, VMH, KEGG or MetaCyc, so a group may be only a fragment of its pathway.

1. R449
   NADH|DPNH|Reducednicotinamide adenine dinucleotide| + H+ + (+)-Bornane-2,5-dione <-> NAD+|NAD|Nicotinamideadenine dinucleotide|DPN|Diphosphopyridinenucleotide|Nadide| + (+)-exo-5-Hydroxycamphor
   KEGG R10021

2. R132228
   5-Oxo-1,2-campholide <-> 2-Oxo-delta3-4,5,5-trimethylcyclopentenylacetate
   KEGG R10022

3. R133867
   ATP + CoA|CoenzymeA|CoA-SH| + 2-Oxo-delta3-4,5,5-trimethylcyclopentenylacetate <-> Diphosphate + AMP + [(1R)-2,2,3-Trimethyl-5-oxocyclopent-3-enyl]acetyl-CoA
   KEGG R10003